Pyrimidine metabolism in Coccomyxa subellipsoidea
Subsystem of Coccomyxa_subellipsoidea_C-169_SEED_model (dengxiao01/model_contorl), a genome-scale metabolic model of Coccomyxa subellipsoidea. It holds 59 reactions and 18 genes.
The model file names no subsystems; reactions are grouped by the subsystem or pathway that their identifiers have in BiGG, VMH, KEGG or MetaCyc, so a group may be only a fragment of its pathway.

1. UDP phosphohydrolase (rxn00116_c0), EC 3.6.1.5, 3.6.1.6
   H2O + UDP -> Phosphate + 2 H+ + UMP  (cytosol_0)
   Genes: 28740

2. ATP UMP phosphotransferase (rxn00119_c0), EC 2.7.4.14, 2.7.4.22, 2.7.4.4
   ATP + H+ + UMP <-> ADP + UDP  (cytosol_0)
   Genes: 17599 or 17307

3. Uridine 5'-monophosphate phosphohydrolase (rxn00708_c0), EC 3.1.3.5
   H2O + UMP <-> Phosphate + Uridine  (cytosol_0)
   Genes: 16740

4. Uridine ribohydrolase (rxn15118_c0), EC 3.2.2.3
   H2O + Uridine <-> Uracil + beta-D-Ribofuranose  (cytosol_0)
   Genes: unknown gene

5. UDP phosphohydrolase g0 (rxn00116_g0), EC 3.6.1.5, 3.6.1.6
   H2O + UDP -> Phosphate + 2 H+ + UMP  (Golgi_0)
   Genes: 28740

6. ATP UDP phosphotransferase (rxn00117_c0), EC 2.7.4.6
   ATP + UDP <-> ADP + UTP  (cytosol_0)
   Genes: 33687 or 25723

7. UTP phosphohydrolase (rxn00120_c0), EC 3.6.1.15, 3.6.1.39, 3.6.1.5
   H2O + UTP -> Phosphate + UDP + H+  (cytosol_0)
   Genes: 28740

8. UTP L glutamine amido ligase ADP forming (rxn00412_c0), EC 6.3.4.2
   H2O + ATP + L-Glutamine + UTP -> ADP + Phosphate + L-Glutamate + CTP + 2 H+  (cytosol_0)
   Genes: 25157

9. CTP phosphohydrolase (rxn00408_c0), EC 3.6.1.15, 3.6.1.5
   H2O + CTP -> Phosphate + H+ + CDP  (cytosol_0)
   Genes: 28740

10. ATP:CMP phosphotransferase (rxn00364_c0), EC 2.7.4.14, 2.7.4.25
   ATP + CMP + H+ <-> ADP + CDP  (cytosol_0)
   Genes: 17599 or 17307

11. CDP phosphohydrolase (rxn00366_c0), EC 3.6.1.5, 3.6.1.6
   H2O + CDP -> Phosphate + CMP + 2 H+  (cytosol_0)
   Genes: 28740

12. ATP CDP phosphotransferase (rxn00409_c0), EC 2.7.4.6
   ATP + CDP <-> ADP + CTP  (cytosol_0)
   Genes: 33687 or 25723

13. ATP UDP phosphotransferase d0 (rxn00117_d0), EC 2.7.4.6
   ATP + UDP <-> ADP + UTP  (stroma_0)
   Genes: 33687 or 25723

14. ATP UDP phosphotransferase m0 (rxn00117_m0), EC 2.7.4.6
   ATP + UDP <-> ADP + UTP  (mitochondria_0)
   Genes: 33687 or 25723

15. ATP UDP phosphotransferase n0 (rxn00117_n0), EC 2.7.4.6
   ATP + UDP <-> ADP + UTP  (nucleus_0)
   Genes: 33687 or 25723

16. ATP UDP phosphotransferase x0 (rxn00117_x0), EC 2.7.4.6
   ATP + UDP <-> ADP + UTP  (peroxisome_0)
   Genes: 33687 or 25723

17. UTP phosphohydrolase g0 (rxn00120_g0), EC 3.6.1.15, 3.6.1.39, 3.6.1.5
   H2O + UTP -> Phosphate + UDP + H+  (Golgi_0)
   Genes: 28740

18. Cytidine-5'-monophosphate phosphohydrolase (rxn00363_c0), EC 3.1.3.5, 3.1.3.91
   H2O + CMP <-> Phosphate + Cytidine  (cytosol_0)
   Genes: 16740

19. CTP phosphohydrolase g0 (rxn00408_g0), EC 3.6.1.15, 3.6.1.5
   H2O + CTP -> Phosphate + H+ + CDP  (Golgi_0)
   Genes: 28740

20. CDP phosphohydrolase g0 (rxn00366_g0), EC 3.6.1.5, 3.6.1.6
   H2O + CDP -> Phosphate + CMP + 2 H+  (Golgi_0)
   Genes: 28740

21. ATP CDP phosphotransferase d0 (rxn00409_d0), EC 2.7.4.6
   ATP + CDP <-> ADP + CTP  (stroma_0)
   Genes: 33687 or 25723

22. ATP CDP phosphotransferase m0 (rxn00409_m0), EC 2.7.4.6
   ATP + CDP <-> ADP + CTP  (mitochondria_0)
   Genes: 33687 or 25723

23. ATP CDP phosphotransferase n0 (rxn00409_n0), EC 2.7.4.6
   ATP + CDP <-> ADP + CTP  (nucleus_0)
   Genes: 33687 or 25723

24. ATP CDP phosphotransferase x0 (rxn00409_x0), EC 2.7.4.6
   ATP + CDP <-> ADP + CTP  (peroxisome_0)
   Genes: 33687 or 25723

25. hydrogen carbonate L glutamine amido ligase ADP forming carbamate phosphorylating d0 (rxn00414_d0), EC 6.3.5.5
   H2O + 2 ATP + L-Glutamine + H2CO3 -> 2 ADP + Phosphate + L-Glutamate + 2 H+ + Carbamoylphosphate  (stroma_0)
   Genes: 25106 or 54860

26. Carbamoyl-phosphate:L-aspartate carbamoyltransferase (rxn01018_d0), EC 2.1.3.2
   L-Aspartate + Carbamoylphosphate <-> Phosphate + H+ + N-Carbamoyl-L-aspartate  (stroma_0)
   Genes: 29636

27. (S)-Dihydroorotate amidohydrolase (rxn01465_d0), EC 3.5.2.3
   H2O + S-Dihydroorotate <-> H+ + N-Carbamoyl-L-aspartate  (stroma_0)
   Genes: 13139

28. 5,6-Dihydrouracil:NADP+ oxidoreductase (rxn00720_d0), EC 1.3.1.2
   NADP + Hydrouracil <-> NADPH + H+ + Uracil  (stroma_0)
   Genes: 18241

29. UMP diphosphate phospho alpha D ribosyltransferase d0 (rxn00711_d0), EC 2.4.2.9
   Uracil + PRPP -> PPi + H+ + UMP  (stroma_0)
   Genes: 34114

30. dCMP aminohydrolase (rxn01217_c0), EC 3.5.4.12
   H2O + H+ + dCMP -> NH3 + dUMP  (cytosol_0)
   Genes: unknown gene

31. 5,10-Methylenetetrahydrofolate:dUMP C-methyltransferase (rxn01520_c0), EC 2.1.1.45
   5-10-Methylenetetrahydrofolate + dUMP -> dTMP + Dihydrofolate  (cytosol_0)
   Genes: 37014

32. ATP:dTMP phosphotransferase (rxn01513_c0), EC 2.7.4.12, 2.7.4.13, 2.7.4.9
   ATP + H+ + dTMP <-> ADP + dTDP  (cytosol_0)
   Genes: 48524

33. dTDP phosphohydrolase (rxn01511_c0), EC 3.6.1.5, 3.6.1.6
   H2O + dTDP -> Phosphate + 2 H+ + dTMP  (cytosol_0)
   Genes: 28740

34. ATP dTDP phosphotransferase (rxn01512_c0), EC 2.7.4.6
   ATP + dTDP <-> ADP + TTP  (cytosol_0)
   Genes: 33687 or 25723

35. dTTP nucleotidohydrolase (rxn01514_c0), EC 3.6.1.15, 3.6.1.39, 3.6.1.5
   H2O + TTP -> Phosphate + H+ + dTDP  (cytosol_0)
   Genes: 28740

36. Orotidine 5 phosphate diphosphate phospho alpha D ribosyl transferase (rxn01362_c0), EC 2.4.2.10
   PRPP + Orotate -> PPi + H+ + Orotidylic acid  (cytosol_0)
   Genes: 54059

37. orotidine 5 phosphate carboxy lyase UMP forming (rxn00710_c0), EC 4.1.1.23
   H+ + Orotidylic acid -> CO2 + UMP  (cytosol_0)
   Genes: 54059

38. (S)-Dihydroorotate amidohydrolase (rxn01465_c0), EC 3.5.2.3
   H2O + S-Dihydroorotate <-> H+ + N-Carbamoyl-L-aspartate  (cytosol_0)
   Genes: 13139

39. ATP dTDP phosphotransferase d0 (rxn01512_d0), EC 2.7.4.6
   ATP + dTDP <-> ADP + TTP  (stroma_0)
   Genes: 33687 or 25723

40. ATP dTDP phosphotransferase n0 (rxn01512_n0), EC 2.7.4.6
   ATP + dTDP <-> ADP + TTP  (nucleus_0)
   Genes: 33687 or 25723

41. ATP dTDP phosphotransferase x0 (rxn01512_x0), EC 2.7.4.6
   ATP + dTDP <-> ADP + TTP  (peroxisome_0)
   Genes: 33687 or 25723

42. ATP:dTMP phosphotransferase (rxn01513_m0), EC 2.7.4.12, 2.7.4.13, 2.7.4.9
   ATP + H+ + dTMP <-> ADP + dTDP  (mitochondria_0)
   Genes: 48524

43. ATP dTDP phosphotransferase m0 (rxn01512_m0), EC 2.7.4.6
   ATP + dTDP <-> ADP + TTP  (mitochondria_0)
   Genes: 33687 or 25723

44. dTTP nucleotidohydrolase (rxn01514_g0), EC 3.6.1.15, 3.6.1.39, 3.6.1.5
   H2O + TTP -> Phosphate + H+ + dTDP  (Golgi_0)
   Genes: 28740

45. dTDP phosphohydrolase g0 (rxn01511_g0), EC 3.6.1.5, 3.6.1.6
   H2O + dTDP -> Phosphate + 2 H+ + dTMP  (Golgi_0)
   Genes: 28740

46. 5,6-Dihydrouracil amidohydrolase (rxn01626_c0), EC 3.5.2.2
   H2O + Hydrouracil -> H+ + 3-Ureidopropanoate  (cytosol_0)
   Genes: 11195

47. N-Carbamoyl-beta-alanine amidohydrolase (rxn00654_c0), EC 3.5.1.6
   H2O + 2 H+ + 3-Ureidopropanoate -> CO2 + NH3 + beta-Alanine  (cytosol_0)
   Genes: unknown gene

48. 5,6-Dihydrouracil amidohydrolase (rxn01626_r0), EC 3.5.2.2
   H2O + Hydrouracil -> H+ + 3-Ureidopropanoate  (endoplasmic_Reticulum_0)
   Genes: 11195

49. ATP dCDP phosphotransferase (rxn01673_c0), EC 2.7.4.6
   ATP + dCDP <-> ADP + dCTP  (cytosol_0)
   Genes: 33687 or 25723

50. ATP dCDP phosphotransferase d0 (rxn01673_d0), EC 2.7.4.6
   ATP + dCDP <-> ADP + dCTP  (stroma_0)
   Genes: 33687 or 25723

51. ATP dCDP phosphotransferase m0 (rxn01673_m0), EC 2.7.4.6
   ATP + dCDP <-> ADP + dCTP  (mitochondria_0)
   Genes: 33687 or 25723

52. ATP dCDP phosphotransferase n0 (rxn01673_n0), EC 2.7.4.6
   ATP + dCDP <-> ADP + dCTP  (nucleus_0)
   Genes: 33687 or 25723

53. ATP dCDP phosphotransferase x0 (rxn01673_x0), EC 2.7.4.6
   ATP + dCDP <-> ADP + dCTP  (peroxisome_0)
   Genes: 33687 or 25723

54. ATP dUDP phosphotransferase (rxn01678_c0), EC 2.7.4.6
   ATP + dUDP <-> ADP + dUTP  (cytosol_0)
   Genes: 33687 or 25723

55. dUTP nucleotidohydrolase (rxn01519_c0), EC 3.6.1.19, 3.6.1.23
   H2O + dUTP -> PPi + 2 H+ + dUMP  (cytosol_0)
   Genes: 21846

56. ATP dUDP phosphotransferase d0 (rxn01678_d0), EC 2.7.4.6
   ATP + dUDP <-> ADP + dUTP  (stroma_0)
   Genes: 33687 or 25723

57. ATP dUDP phosphotransferase m0 (rxn01678_m0), EC 2.7.4.6
   ATP + dUDP <-> ADP + dUTP  (mitochondria_0)
   Genes: 33687 or 25723

58. ATP dUDP phosphotransferase n0 (rxn01678_n0), EC 2.7.4.6
   ATP + dUDP <-> ADP + dUTP  (nucleus_0)
   Genes: 33687 or 25723

59. ATP dUDP phosphotransferase x0 (rxn01678_x0), EC 2.7.4.6
   ATP + dUDP <-> ADP + dUTP  (peroxisome_0)
   Genes: 33687 or 25723

Genes: 28740, 33687, 25723, 17599, 17307, 16740, 25157, 25106, 54860, 54059, 34114, 18241, 29636, 13139, 48524, 21846, 37014, 11195